Pathway: Benzoate degradation - Amycolatopsis sp. EV170708-02-1
KEGG pathway amye00362
Organism: Amycolatopsis sp. EV170708-02-1 (Prokaryotes > Bacteria > Actinomycetota > Amycolatopsis)
Genes are placed on KEGG's reference pathway by orthology. The organism may not use every step.
Class: Metabolism > Xenobiotics biodegradation and metabolism

Catechol ortho-cleavage, catechol => 3-oxoadipate (module M00568, partly present):
Step 1: Catechol => cis,cis-Muconate. Catechol + Oxygen <=> cis,cis-Muconate (R00817, EC 1.13.11.1). Catalysed by catechol 1,2-dioxygenase: catA (MJQ72_08205).
Step 2: cis,cis-Muconate <=> (S)-5-Oxo-2,5-dihydrofuran-2-acetate. Reaction R06989. No gene is listed for this step.
Step 3: (S)-5-Oxo-2,5-dihydrofuran-2-acetate <=> 2-Oxo-2,3-dihydrofuran-5-acetate (R06990, EC 5.3.3.4). Catalysed by muconolactone D-isomerase: catC (MJQ72_08200).
Step 4: 2-Oxo-2,3-dihydrofuran-5-acetate => 3-Oxoadipate. 2-Oxo-2,3-dihydrofuran-5-acetate + H2O <=> 3-Oxoadipate (R02991, EC 3.1.1.24). Catalysed by 3-oxoadipate enol-lactonase: MJQ72_21750, MJQ72_26240, pcaD (MJQ72_29430).

Further reactions:
- Cyclohexane-1-carboxylate => trans-4-Hydroxycyclohexanecarboxylate. Cyclohexane-1-carboxylate + 2 Reduced ferredoxin + Oxygen + 2 H+ <=> trans-4-Hydroxycyclohexanecarboxylate + 2 Oxidized ferredoxin + H2O (R13327, EC 1.14.15.40). Catalysed by 3-phenylpropionate/trans-cinnamate dioxygenase ferredoxin reductase component: MJQ72_00770, MJQ72_20525, MJQ72_29580.
- 2-Hydroxy-2,4-pentadienoate => 4-Hydroxy-2-oxopentanoate. 2-Hydroxy-2,4-pentadienoate + H2O <=> 4-Hydroxy-2-oxopentanoate (R02601, EC 4.2.1.80). Catalysed by 2-keto-4-pentenoate hydratase: MJQ72_00945, MJQ72_12585.
- 4-Hydroxy-2-oxopentanoate => Acetaldehyde + Pyruvate. Acetaldehyde + Pyruvate <=> 4-Hydroxy-2-oxopentanoate (R00750, EC 4.1.3.39). Catalysed by 4-hydroxy 2-oxovalerate aldolase: dmpG (MJQ72_00935), dmpG (MJQ72_09875).
- Acetaldehyde <=> Acetyl-CoA. Acetaldehyde + CoA + NAD+ <=> Acetyl-CoA + NADH + H+ (R00228, EC 1.2.1.10). Catalysed by acetaldehyde dehydrogenase: MJQ72_00940, MJQ72_09880.
- 2-Hydroxymuconate semialdehyde => 2-Hydroxymuconate. 2-Hydroxymuconate semialdehyde + NAD+ + H2O <=> 2-Hydroxymuconate + NADH + H+ (R02762, EC 1.2.1.85). Catalysed by aminomuconate-semialdehyde/2-hydroxymuconate-6-semialdehyde dehydrogenase: MJQ72_00950, MJQ72_19650.
- 2-Hydroxymuconate <=> gamma-Oxalocrotonate (R03966, EC 5.3.2.6). Catalysed by 4-oxalocrotonate tautomerase: MJQ72_19635, MJQ72_44305.
- gamma-Oxalocrotonate => 2-Hydroxy-2,4-pentadienoate. gamma-Oxalocrotonate <=> 2-Hydroxy-2,4-pentadienoate + CO2 (R02602, EC 4.1.1.77). Catalysed by 2-oxo-3-hexenedioate decarboxylase: MJQ72_00930, MJQ72_12590, MJQ72_19625.
- 3-Oxoadipyl-CoA => Succinyl-CoA + Acetyl-CoA. Succinyl-CoA + Acetyl-CoA <=> CoA + 3-Oxoadipyl-CoA (R00829, EC 2.3.1.16). Catalysed by acetyl-CoA acyltransferase: MJQ72_03690, MJQ72_04150, MJQ72_04285, MJQ72_08940, MJQ72_16585, MJQ72_34960.
- 3,4-Dihydroxybenzoate => 3-Carboxy-cis,cis-muconate. 3,4-Dihydroxybenzoate + Oxygen <=> 3-Carboxy-cis,cis-muconate (R01631, EC 1.13.11.3). Catalysed by protocatechuate 3,4-dioxygenase, alpha subunit: pcaG (MJQ72_29435); protocatechuate 3,4-dioxygenase, beta subunit: pcaH (MJQ72_29440).
- 3-Carboxy-cis,cis-muconate => 2-Carboxy-2,5-dihydro-5-oxofuran-2-acetate. 2-Carboxy-2,5-dihydro-5-oxofuran-2-acetate <=> 3-Carboxy-cis,cis-muconate (R03307, EC 5.5.1.2). Catalysed by 3-carboxy-cis,cis-muconate cycloisomerase: MJQ72_26835, pcaB (MJQ72_40020).
- 2-Carboxy-2,5-dihydro-5-oxofuran-2-acetate <=> 2-Oxo-2,3-dihydrofuran-5-acetate. 2-Carboxy-2,5-dihydro-5-oxofuran-2-acetate <=> 2-Oxo-2,3-dihydrofuran-5-acetate + CO2 (R03470, EC 4.1.1.44). Catalysed by 4-carboxymuconolactone decarboxylase: pcaC (MJQ72_29425).
- 4-Hydroxybenzoate <=> 3,4-Dihydroxybenzoate. 4-Hydroxybenzoate + Oxygen + NADPH + H+ <=> 3,4-Dihydroxybenzoate + NADP+ + H2O (R01298, EC 1.14.13.2). Catalysed by p-hydroxybenzoate 3-monooxygenase: MJQ72_08445, MJQ72_10705, MJQ72_34845.
- Benzoyl-CoA => 2,3-Epoxy-2,3-dihydrobenzoyl-CoA. Benzoyl-CoA + NADPH + H+ + Oxygen <=> 2,3-Epoxy-2,3-dihydrobenzoyl-CoA + NADP+ + H2O (R09555, EC 1.14.13.208). Catalysed by benzoyl-CoA 2,3-epoxidase subunit B: boxB (MJQ72_12625).
- 2,3-Epoxy-2,3-dihydrobenzoyl-CoA => 3,4-Didehydroadipyl-CoA semialdehyde. 2,3-Epoxy-2,3-dihydrobenzoyl-CoA + 2 H2O <=> 3,4-Didehydroadipyl-CoA semialdehyde + Formate (R09556, EC 4.1.2.44). Catalysed by benzoyl-CoA-dihydrodiol lyase: boxC (MJQ72_12620).
- 3-Hydroxypimeloyl-CoA => 3-Oxopimeloyl-CoA. 3-Hydroxypimeloyl-CoA + NAD+ <=> 3-Oxopimeloyl-CoA + NADH + H+ (R05305, EC 1.1.1.35). Catalysed by 3-hydroxyacyl-CoA dehydrogenase / enoyl-CoA hydratase / 3-hydroxybutyryl-CoA epimerase: MJQ72_16005.
- 3-Oxopimeloyl-CoA => Glutaryl-CoA. 3-Oxopimeloyl-CoA + CoA <=> Glutaryl-CoA + Acetyl-CoA (R05586, EC 2.3.1.16). Catalysed by acetyl-CoA acyltransferase: MJQ72_03690, MJQ72_04150, MJQ72_04285, MJQ72_08940, MJQ72_16585, MJQ72_34960.
- Glutaryl-CoA => Crotonoyl-CoA. Glutaryl-CoA + Electron-transferring flavoprotein <=> Crotonoyl-CoA + Reduced electron-transferring flavoprotein + CO2 (R02488, EC 1.3.8.6). Catalysed by glutaryl-CoA dehydrogenase: MJQ72_21070, MJQ72_27550.
- Crotonoyl-CoA => (S)-3-Hydroxybutanoyl-CoA. (S)-3-Hydroxybutanoyl-CoA <=> Crotonoyl-CoA + H2O (R03026, EC 4.2.1.17). Catalysed by enoyl-CoA hydratase: MJQ72_17900, MJQ72_38860; 3-hydroxyacyl-CoA dehydrogenase / enoyl-CoA hydratase / 3-hydroxybutyryl-CoA epimerase: MJQ72_16005.
- (S)-3-Hydroxybutanoyl-CoA => Acetoacetyl-CoA. (S)-3-Hydroxybutanoyl-CoA + NADP+ <=> Acetoacetyl-CoA + NADPH + H+ (R01976, EC 1.1.1.157). Catalysed by 3-hydroxybutyryl-CoA dehydrogenase: MJQ72_17010, MJQ72_21960, MJQ72_43630, MJQ72_43970.
- Acetoacetyl-CoA => Acetyl-CoA. 2 Acetyl-CoA <=> CoA + Acetoacetyl-CoA (R00238, EC 2.3.1.16, 2.3.1.9). Catalysed by acetyl-CoA C-acetyltransferase: MJQ72_04130, MJQ72_14970, MJQ72_16000, MJQ72_17745, MJQ72_42620; acetyl-CoA acyltransferase: MJQ72_03690, MJQ72_04150, MJQ72_04285, MJQ72_08940, MJQ72_16585, MJQ72_34960.
- cis-4-Hydroxycyclohexane-1-carboxylate => 4-Oxocyclohexanecarboxylate. cis-4-Hydroxycyclohexane-1-carboxylate + NAD+ <=> 4-Oxocyclohexanecarboxylate + NADH + H+ (R13283, EC 1.1.1.438). Catalysed by cis-4-hydroxycyclohexanecarboxylate dehydrogenase: MJQ72_18610.

Compounds on the reference map, across all species:
Pyruvate; Acetyl-CoA; Oxaloacetate; Acetaldehyde; Catechol; Succinyl-CoA; Phenol; 4-Hydroxybenzoate; Benzoate; 2,3-Dihydroxybenzoate; 3,4-Dihydroxybenzoate; Acetoacetyl-CoA; Benzoyl-CoA; Glutaryl-CoA; Hydroquinone; 3-Hydroxybenzoate; 2-Hydroxy-2,4-pentadienoate; 2,5-Dihydroxybenzoate; 2-Hydroxymuconate semialdehyde; 3-Oxoadipate; Crotonoyl-CoA; Pimeloyl-CoA; (S)-3-Hydroxybutanoyl-CoA; 3-Carboxy-cis,cis-muconate; 2-Carboxy-2,5-dihydro-5-oxofuran-2-acetate; Benzene; Resorcinol; 2-Maleylacetate; 3-Oxoadipyl-CoA; Glutaconyl-1-CoA; cis,cis-Muconate; 2-Hydroxymuconate; 4-Methoxybenzoate; Benzene-1,2,4-triol; 4-Hydroxybenzoyl-CoA; gamma-Oxalocrotonate; 2-Oxo-2,3-dihydrofuran-5-acetate; 4-Hydroxy-2-oxopentanoate; 2-Pyrone-4,6-dicarboxylate; 3-Hydroxy-cis,cis-muconate; 4-Oxocyclohexanecarboxylate; cis-1,2-Dihydrobenzene-1,2-diol; 4-Carboxy-4-hydroxy-2-oxoadipate; (1E,3E)-4-Hydroxybuta-1,3-diene-1,2,4-tricarboxylate; trans-4-Hydroxycyclohexanecarboxylate; (1E)-4-Oxobut-1-ene-1,2,4-tricarboxylate; 3-Carboxy-2-hydroxymuconate semialdehyde; 4-Carboxy-2-hydroxymuconate semialdehyde; 3-Carboxy-2,5-dihydro-5-oxofuran-2-acetate; 2-Hydroxy-2-hydropyrone-4,6-dicarboxylate; Parapyruvate; 4-Methylene-2-oxoglutarate; (1R,6S)-1,6-Dihydroxycyclohexa-2,4-diene-1-carboxylate; Cyclohexa-1,5-diene-1-carbonyl-CoA; 2-Aminobenzenesulfonate; 3-Sulfocatechol; 3-Hydroxypimeloyl-CoA; 3-Oxopimeloyl-CoA; 6-Carboxyhex-2-enoyl-CoA; 6-Hydroxycyclohex-1-ene-1-carbonyl-CoA; Cyclohexa-2,5-diene-1-carbonyl-CoA; Cyclohexa-1,4-diene-1-carbonyl-CoA; Cyclohex-1-ene-1-carbonyl-CoA; 2-Hydroxycyclohexane-1-carbonyl-CoA; 2-Oxocyclohexane-1-carbonyl-CoA; 6-Oxocyclohex-1-ene-1-carbonyl-CoA; Cyclohexane-1-carboxylate; Cyclohexane-1-carbonyl-CoA; 5-Carboxy-2-pentenoyl-CoA; (S)-5-Oxo-2,5-dihydrofuran-2-acetate; 3,4-Didehydroadipyl-CoA; 3,4-Didehydroadipyl-CoA semialdehyde; 2,3-Epoxy-2,3-dihydrobenzoyl-CoA; 2,6-Dihydroxybenzoate; cis-4-Hydroxycyclohexane-1-carboxylate; 4-Oxocyclohex-2-ene-1-carboxylate; 4-Oxocyclohex-2,5-dienecarboxylate

Related pathways:
- Glycolysis / Gluconeogenesis; Citrate cycle (TCA cycle); Tyrosine metabolism; Phenylalanine metabolism; Chlorocyclohexane and chlorobenzene degradation; Aminobenzoate degradation; Folate biosynthesis
